Sulfur cycle - Pendulispora brunnea
KEGG pathway pbru01320
Organism: Pendulispora brunnea (Prokaryotes > Bacteria > Myxococcota > Pendulispora)
The steps and any description are KEGG's general ones. This genome's genes are matched to them by orthology.
Only part of this genome's gene assignments is listed here.
Class: Pathway map

Reactions:
Sulfate => Adenylyl sulfate. ATP + Sulfate <=> Diphosphate + Adenylyl sulfate (R00529, EC 2.7.7.4). Catalysed by sulfate adenylyltransferase subunit 1: cysN (LZC95_29920); sulfate adenylyltransferase subunit 2: cysD (LZC95_23760), cysD (LZC95_29915).
Adenylyl sulfate => 3'-Phosphoadenylyl sulfate. ATP + Adenylyl sulfate <=> ADP + 3'-Phosphoadenylyl sulfate (R00509, EC 2.7.1.25). Catalysed by adenylylsulfate kinase: cysC (LZC95_10800).
Thiosulfate => Sulfate. Thiosulfate + 5 H2O + 8 Ferricytochrome c <=> 2 Sulfate + 8 Ferrocytochrome c + 10 H+ (R10151). Catalysed by sulfane dehydrogenase subunit SoxC: soxC (LZC95_29795).
Hydrogen sulfide => L-Cysteine. O-Acetyl-L-serine + Hydrogen sulfide <=> L-Cysteine + Acetate (R00897, EC 2.5.1.47). Catalysed by cysteine synthase: cysK (LZC95_10145), cysK (LZC95_31440).

Modules complete in this genome:
Cysteine biosynthesis, serine => cysteine (M00021)
